KBase model GCF_000247605.1: Lysine degradation
Organism: Acetobacterium woodii DSM 1030
4 reactions and 3 genes.
The model file names no subsystems; reactions are grouped by the subsystem or pathway that their identifiers have in BiGG, VMH, KEGG or MetaCyc, so a group may be only a fragment of its pathway.

1. L-lysine carboxy-lyase (cadaverine-forming), EC 4.1.1.18
   L-Lysine + H+ -> CO2 + Cadaverine  (cytosol)
   Genes: AWO_RS02715

2. 6-Amino-2-oxohexanoate cyclation
   2-Oxo-6-aminocaproate -> H2O + H+ + delta1-Piperideine-2-carboxylate  (cytosol)

3. Butanoyl-CoA:(acceptor) 2,3-oxidoreductase, EC 1.3.1.44, 1.3.8.1
   NADH + H+ + Crotonyl-CoA -> NAD + Butyryl-CoA  (cytosol)
   Genes: AWO_RS08095

4. Butanoyl-CoA:acetoacetate CoA-transferase, EC 2.8.3.9
   Butyryl-CoA + Acetoacetate <-> Butyrate + Acetoacetyl-CoA  (cytosol)
   Genes: AWO_RS05585